AGORA2 Enterococcus faecium VAN 327: Folate metabolism
Organism: Enterococcus faecium VAN 327
11 reactions and 12 genes.

1. Meso-diaminopimelate D-dehydrogenase, EC 1.4.1.16
   meso-2,6-Diaminoheptanedioate + Water + Nicotinamide adenine dinucleotide phosphate ⇌ proton + L-2-Amino-6-oxopimelate + Nicotinamide adenine dinucleotide phosphate - reduced + Ammonium  (cytosol)
   Genes: 1169279.3.456.peg
   MetaNetX MNXR93769

2. dihydrofolate synthase, EC 6.3.2.12
   ATP + Dihydropteroate + L-glutamate → ADP + 7,8-Dihydrofolate + proton + hydrogenphosphate  (cytosol)
   Genes: 1169279.3.2536_11_19.peg
   MetaNetX MNXR32670

3. dihydrofolate reductase, EC 1.5.1.3
   7,8-Dihydrofolate + Nicotinamide adenine dinucleotide phosphate ⇌ Folate + Nicotinamide adenine dinucleotide phosphate - reduced  (cytosol)
   Genes: WQ1_RS08190 or WQ1_RS11260 or WQ1_RS11600
   MetaNetX MNXR2269

4. Dihydrofolate Reductase, EC 1.5.1.3
   7,8-Dihydrofolate + proton + Nicotinamide adenine dinucleotide phosphate - reduced ⇌ Nicotinamide adenine dinucleotide phosphate + 5,6,7,8-Tetrahydrofolate  (cytosol)
   Genes: 1169279.3.1012_12.peg or 1169279.3.1656_12.peg or 1169279.3.1727_12.peg
   Rhea 15012; KEGG R00939; MetaNetX MNXR97401

5. TetrahydrofolateL-glutamate gamma-ligase (ADP-forming), EC 6.3.2.17
   ATP + L-glutamate + 5,6,7,8-Tetrahydrofolate → ADP + proton + hydrogenphosphate + Tetrahydrofolyl-[Glu](2)  (cytosol)
   Genes: 1169279.3.2536_11_19.peg
   MetaNetX MNXR82872

6. Formate-Tetrahydrofolate Ligase, EC 6.3.2.17
   ATP + Formate + 5,6,7,8-Tetrahydrofolate → 10-Formyltetrahydrofolate + ADP + hydrogenphosphate  (cytosol)
   Genes: WQ1_RS09270
   MetaNetX MNXR2319

7. Folylpolyglutamate Synthetase (10Fthf), EC 6.3.2.17
   10-Formyltetrahydrofolate + ATP + 4 L-glutamate → 10-formyltetrahydrofolate-[Glu](5) + ADP + 3 Water + proton + hydrogenphosphate  (cytosol)
   Genes: WQ1_RS16530 and WQ1_RS16530
   MetaNetX MNXR81305

8. Methenyltetrahydrofolate Cyclohydrolase, EC 3.5.4.9
   Water + 5,10-Methenyltetrahydrofolate ⇌ 10-Formyltetrahydrofolate + proton  (cytosol)
   Genes: WQ1_RS09270 or (WQ1_RS16130 and WQ1_RS16130)
   Rhea 23703; KEGG R01655; MetaNetX MNXR101748

9. 5-Formethyltetrahydrofolate Cyclo-Ligase, EC 6.3.3.2
   5-formyltetrahydrofolate(2-) + ATP → ADP + 5,10-Methenyltetrahydrofolate + hydrogenphosphate  (cytosol)
   Genes: WQ1_RS11235
   Rhea 10491; KEGG R02301; MetaNetX MNXR99668

10. Methylenetetrahydrofolate Dehydrogenase (NADP), EC 1.5.1.5
   5,10-Methylenetetrahydrofolate + Nicotinamide adenine dinucleotide phosphate ⇌ 5,10-Methenyltetrahydrofolate + Nicotinamide adenine dinucleotide phosphate - reduced  (cytosol)
   Genes: WQ1_RS16130 and WQ1_RS16130
   Rhea 22815; KEGG R01220; MetaNetX MNXR101749

11. methylenetetrahydrofolate reductase NADPH2, EC 1.5.1.20
   5-Methyltetrahydrofolate + Nicotinamide adenine dinucleotide phosphate ⇌ 2 proton + 5,10-Methylenetetrahydrofolate + Nicotinamide adenine dinucleotide phosphate - reduced  (cytosol)
   MetaNetX MNXR3645